Pathway: Aminobenzoate degradation - Streptococcus suis ST3 (serotype 3)
KEGG pathway sst00627
Organism: Streptococcus suis ST3 (serotype 3) (Prokaryotes > Bacteria > Bacilli > Streptococcus)
The steps and any description are KEGG's general ones. This genome's genes are matched to them by orthology.
Class: Metabolism > Xenobiotics biodegradation and metabolism

[Reactions]
Benzoyl phosphate => Benzoate. Benzoyl phosphate + H2O <=> Benzoate + Orthophosphate (R01421, EC 3.6.1.7). Catalysed by acylphosphatase: SSUST3_1558.
Benzamide => Benzoate. Benzamide + H2O <=> Benzoate + Ammonia (R05590, EC 3.5.1.4). Catalysed by amidase: SSUST3_0312.
